Metabolic pathways - Aptenodytes forsteri (emperor penguin) (part 1 of 12)
KEGG pathway afor01100
Organism: Aptenodytes forsteri (emperor penguin) (Eukaryotes > Animals > Birds > other Neoaves)
Projected from a reference pathway through KEGG orthologs, so not all of it need apply to this organism.
Only part of this genome's gene assignments is listed here.
Class: Pathway map

Fatty acid biosynthesis, elongation (module M00083, complete in this genome):
1. Acetyl-[acyl-carrier protein] + Malonyl-[acyl-carrier protein] <=> Acetoacetyl-[acp]. Acetyl-[acyl-carrier protein] + Malonyl-[acyl-carrier protein] <=> Acetoacetyl-[acp] + CO2 + Acyl-carrier protein (R04355, EC 2.3.1.179, 2.3.1.85). Catalysed by fatty acid synthase, animal type: FASN (103899003); 3-oxoacyl-[acyl-carrier-protein] synthase II: OXSM (103906658).
2. Acetoacetyl-[acp] <=> (3R)-3-Hydroxybutanoyl-[acyl-carrier protein]. (3R)-3-Hydroxybutanoyl-[acyl-carrier protein] + NADP+ <=> Acetoacetyl-[acp] + NADPH + H+ (R04533, EC 2.3.1.85, 1.1.1.-). Catalysed by fatty acid synthase, animal type: FASN; carbonyl reductase 4 / 3-oxoacyl-[acyl-carrier protein] reductase beta subunit: CBR4 (103893277).
3. (3R)-3-Hydroxybutanoyl-[acyl-carrier protein] <=> But-2-enoyl-[acyl-carrier protein]. (3R)-3-Hydroxybutanoyl-[acyl-carrier protein] <=> But-2-enoyl-[acyl-carrier protein] + H2O (R04428, EC 2.3.1.85, 4.2.1.-). Catalysed by fatty acid synthase, animal type: FASN; 3-hydroxyacyl-thioester dehydratase, animal type: 103903328.
4. But-2-enoyl-[acyl-carrier protein] <=> Butyryl-[acp]. Butyryl-[acp] + NADP+ <=> But-2-enoyl-[acyl-carrier protein] + NADPH + H+ (R04430, EC 2.3.1.85, 1.3.1.-). Catalysed by fatty acid synthase, animal type: FASN; mitochondrial enoyl-[acyl-carrier protein] reductase / trans-2-enoyl-CoA reductase: MECR (103906404).
5. Butyryl-[acp] + Malonyl-[acyl-carrier protein] <=> 3-Oxohexanoyl-[acp]. Butyryl-[acp] + Malonyl-[acyl-carrier protein] <=> 3-Oxohexanoyl-[acp] + CO2 + Acyl-carrier protein (R04952, EC 2.3.1.179, 2.3.1.85). Catalysed by fatty acid synthase, animal type: FASN; 3-oxoacyl-[acyl-carrier-protein] synthase II: OXSM.
6. 3-Oxohexanoyl-[acp] <=> (3R)-3-Hydroxyhexanoyl-[acyl-carrier protein]. (3R)-3-Hydroxyhexanoyl-[acyl-carrier protein] + NADP+ <=> 3-Oxohexanoyl-[acp] + NADPH + H+ (R04953, EC 2.3.1.85, 1.1.1.-). Catalysed by fatty acid synthase, animal type: FASN; carbonyl reductase 4 / 3-oxoacyl-[acyl-carrier protein] reductase beta subunit: CBR4.
7. (3R)-3-Hydroxyhexanoyl-[acyl-carrier protein] <=> trans-Hex-2-enoyl-[acp]. (3R)-3-Hydroxyhexanoyl-[acyl-carrier protein] <=> trans-Hex-2-enoyl-[acp] + H2O (R04954, EC 2.3.1.85, 4.2.1.-). Catalysed by fatty acid synthase, animal type: FASN; 3-hydroxyacyl-thioester dehydratase, animal type: 103903328.
8. trans-Hex-2-enoyl-[acp] <=> Hexanoyl-[acp]. Hexanoyl-[acp] + NADP+ <=> trans-Hex-2-enoyl-[acp] + NADPH + H+ (R04956, EC 2.3.1.85, 1.3.1.-). Catalysed by fatty acid synthase, animal type: FASN; mitochondrial enoyl-[acyl-carrier protein] reductase / trans-2-enoyl-CoA reductase: MECR.
9. Hexanoyl-[acp] + Malonyl-[acyl-carrier protein] <=> 3-Oxooctanoyl-[acp]. Hexanoyl-[acp] + Malonyl-[acyl-carrier protein] <=> 3-Oxooctanoyl-[acp] + CO2 + Acyl-carrier protein (R04957, EC 2.3.1.179, 2.3.1.85). Catalysed by fatty acid synthase, animal type: FASN; 3-oxoacyl-[acyl-carrier-protein] synthase II: OXSM.
10. 3-Oxooctanoyl-[acp] <=> (3R)-3-Hydroxyoctanoyl-[acyl-carrier protein]. (3R)-3-Hydroxyoctanoyl-[acyl-carrier protein] + NADP+ <=> 3-Oxooctanoyl-[acp] + NADPH + H+ (R04536, EC 2.3.1.85, 1.1.1.-). Catalysed by fatty acid synthase, animal type: FASN; carbonyl reductase 4 / 3-oxoacyl-[acyl-carrier protein] reductase beta subunit: CBR4.
11. (3R)-3-Hydroxyoctanoyl-[acyl-carrier protein] <=> trans-Oct-2-enoyl-[acp]. (3R)-3-Hydroxyoctanoyl-[acyl-carrier protein] <=> trans-Oct-2-enoyl-[acp] + H2O (R04537, EC 2.3.1.85, 4.2.1.-). Catalysed by fatty acid synthase, animal type: FASN; 3-hydroxyacyl-thioester dehydratase, animal type: 103903328.
12. trans-Oct-2-enoyl-[acp] <=> Octanoyl-[acp]. Octanoyl-[acp] + NADP+ <=> trans-Oct-2-enoyl-[acp] + NADPH + H+ (R04959, EC 2.3.1.85, 1.3.1.-). Catalysed by fatty acid synthase, animal type: FASN; mitochondrial enoyl-[acyl-carrier protein] reductase / trans-2-enoyl-CoA reductase: MECR.
13. Octanoyl-[acp] + Malonyl-[acyl-carrier protein] <=> 3-Oxodecanoyl-[acp]. Octanoyl-[acp] + Malonyl-[acyl-carrier protein] <=> 3-Oxodecanoyl-[acp] + CO2 + Acyl-carrier protein (R04960, EC 2.3.1.179, 2.3.1.85). Catalysed by fatty acid synthase, animal type: FASN; 3-oxoacyl-[acyl-carrier-protein] synthase II: OXSM.
14. 3-Oxodecanoyl-[acp] <=> (3R)-3-Hydroxydecanoyl-[acyl-carrier protein]. (3R)-3-Hydroxydecanoyl-[acyl-carrier protein] + NADP+ <=> 3-Oxodecanoyl-[acp] + NADPH (R04534, EC 2.3.1.85, 1.1.1.-). Catalysed by fatty acid synthase, animal type: FASN; carbonyl reductase 4 / 3-oxoacyl-[acyl-carrier protein] reductase beta subunit: CBR4.
15. (3R)-3-Hydroxydecanoyl-[acyl-carrier protein] <=> trans-Dec-2-enoyl-[acp]. (3R)-3-Hydroxydecanoyl-[acyl-carrier protein] <=> trans-Dec-2-enoyl-[acp] + H2O (R04535, EC 2.3.1.85, 4.2.1.-). Catalysed by fatty acid synthase, animal type: FASN; 3-hydroxyacyl-thioester dehydratase, animal type: 103903328.
16. trans-Dec-2-enoyl-[acp] <=> Decanoyl-[acp]. Decanoyl-[acp] + NADP+ <=> trans-Dec-2-enoyl-[acp] + NADPH + H+ (R04962, EC 2.3.1.85, 1.3.1.-). Catalysed by fatty acid synthase, animal type: FASN; mitochondrial enoyl-[acyl-carrier protein] reductase / trans-2-enoyl-CoA reductase: MECR.
17. Decanoyl-[acp] + Malonyl-[acyl-carrier protein] <=> 3-Oxododecanoyl-[acp]. Decanoyl-[acp] + Malonyl-[acyl-carrier protein] <=> 3-Oxododecanoyl-[acp] + CO2 + Acyl-carrier protein (R04963, EC 2.3.1.179, 2.3.1.85). Catalysed by fatty acid synthase, animal type: FASN; 3-oxoacyl-[acyl-carrier-protein] synthase II: OXSM.
18. 3-Oxododecanoyl-[acp] <=> (3R)-3-Hydroxydodecanoyl-[acyl-carrier protein]. (3R)-3-Hydroxydodecanoyl-[acyl-carrier protein] + NADP+ <=> 3-Oxododecanoyl-[acp] + NADPH + H+ (R04964, EC 2.3.1.85, 1.1.1.-). Catalysed by fatty acid synthase, animal type: FASN; carbonyl reductase 4 / 3-oxoacyl-[acyl-carrier protein] reductase beta subunit: CBR4.
19. (3R)-3-Hydroxydodecanoyl-[acyl-carrier protein] <=> trans-Dodec-2-enoyl-[acp]. (3R)-3-Hydroxydodecanoyl-[acyl-carrier protein] <=> trans-Dodec-2-enoyl-[acp] + H2O (R04965, EC 2.3.1.85, 4.2.1.-). Catalysed by fatty acid synthase, animal type: FASN; 3-hydroxyacyl-thioester dehydratase, animal type: 103903328.
20. trans-Dodec-2-enoyl-[acp] <=> Dodecanoyl-[acyl-carrier protein]. Dodecanoyl-[acyl-carrier protein] + NADP+ <=> trans-Dodec-2-enoyl-[acp] + NADPH + H+ (R04725, EC 2.3.1.85, 1.3.1.-). Catalysed by fatty acid synthase, animal type: FASN; mitochondrial enoyl-[acyl-carrier protein] reductase / trans-2-enoyl-CoA reductase: MECR.
21. Dodecanoyl-[acyl-carrier protein] + Malonyl-[acyl-carrier protein] <=> 3-Oxotetradecanoyl-[acp]. Dodecanoyl-[acyl-carrier protein] + Malonyl-[acyl-carrier protein] <=> 3-Oxotetradecanoyl-[acp] + CO2 + Acyl-carrier protein (R04726, EC 2.3.1.179, 2.3.1.85). Catalysed by fatty acid synthase, animal type: FASN; 3-oxoacyl-[acyl-carrier-protein] synthase II: OXSM.
22. 3-Oxotetradecanoyl-[acp] <=> (3R)-3-Hydroxytetradecanoyl-[acyl-carrier protein]. (3R)-3-Hydroxytetradecanoyl-[acyl-carrier protein] + NADP+ <=> 3-Oxotetradecanoyl-[acp] + NADPH + H+ (R04566, EC 2.3.1.85, 1.1.1.-). Catalysed by fatty acid synthase, animal type: FASN; carbonyl reductase 4 / 3-oxoacyl-[acyl-carrier protein] reductase beta subunit: CBR4.
23. (3R)-3-Hydroxytetradecanoyl-[acyl-carrier protein] <=> trans-Tetradec-2-enoyl-[acp]. (3R)-3-Hydroxytetradecanoyl-[acyl-carrier protein] <=> trans-Tetradec-2-enoyl-[acp] + H2O (R04568, EC 2.3.1.85, 4.2.1.-). Catalysed by fatty acid synthase, animal type: FASN; 3-hydroxyacyl-thioester dehydratase, animal type: 103903328.
24. trans-Tetradec-2-enoyl-[acp] <=> Tetradecanoyl-[acp]. Tetradecanoyl-[acp] + NADP+ <=> trans-Tetradec-2-enoyl-[acp] + NADPH + H+ (R04967, EC 2.3.1.85, 1.3.1.-). Catalysed by fatty acid synthase, animal type: FASN; mitochondrial enoyl-[acyl-carrier protein] reductase / trans-2-enoyl-CoA reductase: MECR.
25. Tetradecanoyl-[acp] + Malonyl-[acyl-carrier protein] <=> 3-Oxohexadecanoyl-[acp]. Tetradecanoyl-[acp] + Malonyl-[acyl-carrier protein] <=> 3-Oxohexadecanoyl-[acp] + CO2 + Acyl-carrier protein (R04968, EC 2.3.1.179, 2.3.1.85). Catalysed by fatty acid synthase, animal type: FASN; 3-oxoacyl-[acyl-carrier-protein] synthase II: OXSM.
26. 3-Oxohexadecanoyl-[acp] <=> (3R)-3-Hydroxypalmitoyl-[acyl-carrier protein]. (3R)-3-Hydroxypalmitoyl-[acyl-carrier protein] + NADP+ <=> 3-Oxohexadecanoyl-[acp] + NADPH + H+ (R04543, EC 2.3.1.85, 1.1.1.-). Catalysed by fatty acid synthase, animal type: FASN; carbonyl reductase 4 / 3-oxoacyl-[acyl-carrier protein] reductase beta subunit: CBR4.
27. (3R)-3-Hydroxypalmitoyl-[acyl-carrier protein] <=> trans-Hexadec-2-enoyl-[acp]. (3R)-3-Hydroxypalmitoyl-[acyl-carrier protein] <=> trans-Hexadec-2-enoyl-[acp] + H2O (R04544, EC 2.3.1.85, 4.2.1.-). Catalysed by fatty acid synthase, animal type: FASN; 3-hydroxyacyl-thioester dehydratase, animal type: 103903328.
28. trans-Hexadec-2-enoyl-[acp] <=> Hexadecanoyl-[acp]. Hexadecanoyl-[acp] + NADP+ <=> trans-Hexadec-2-enoyl-[acp] + NADPH + H+ (R04970, EC 2.3.1.85, 1.3.1.-). Catalysed by fatty acid synthase, animal type: FASN; mitochondrial enoyl-[acyl-carrier protein] reductase / trans-2-enoyl-CoA reductase: MECR.

beta-Oxidation (module M00087, complete in this genome):
1. Palmitoyl-CoA <=> trans-Hexadec-2-enoyl-CoA. Palmitoyl-CoA + FAD <=> trans-Hexadec-2-enoyl-CoA + FADH2 (R01279, EC 1.3.3.6, 1.3.8.7, 1.3.8.8). Catalysed by acyl-CoA oxidase: ACOX1 (103899078), ACOX3 (103904037); acyl-CoA dehydrogenase: 103902741, 103903988; long-chain-acyl-CoA dehydrogenase: ACADL (103900410).
2. trans-Hexadec-2-enoyl-CoA <=> (S)-3-Hydroxyhexadecanoyl-CoA. (S)-3-Hydroxyhexadecanoyl-CoA <=> trans-Hexadec-2-enoyl-CoA + H2O (R04738, EC 4.2.1.17). Catalysed by enoyl-CoA hydratase: ECHS1 (103895501); enoyl-CoA hydratase / 3-hydroxyacyl-CoA dehydrogenase / 3,2-trans-enoyl-CoA isomerase: EHHADH (103903731); enoyl-CoA hydratase / long-chain 3-hydroxyacyl-CoA dehydrogenase: HADHA (103895536).
3. (S)-3-Hydroxyhexadecanoyl-CoA <=> 3-Oxopalmitoyl-CoA. (S)-3-Hydroxyhexadecanoyl-CoA + NAD+ <=> 3-Oxopalmitoyl-CoA + NADH + H+ (R04737, EC 1.1.1.211, 1.1.1.35). Catalysed by 3-hydroxyacyl-CoA dehydrogenase: HADH (103894287); enoyl-CoA hydratase / 3-hydroxyacyl-CoA dehydrogenase / 3,2-trans-enoyl-CoA isomerase: EHHADH; enoyl-CoA hydratase / long-chain 3-hydroxyacyl-CoA dehydrogenase: HADHA.
4. 3-Oxopalmitoyl-CoA <=> Tetradecanoyl-CoA + Acetyl-CoA. Tetradecanoyl-CoA + Acetyl-CoA <=> CoA + 3-Oxopalmitoyl-CoA (R03991, EC 2.3.1.16). Catalysed by acetyl-CoA acyltransferase 2: ACAA2 (103894446); acetyl-CoA acyltransferase: HADHB (103895520); acetyl-CoA acyltransferase 1: ACAA1 (103896189).
5. Tetradecanoyl-CoA <=> trans-Tetradec-2-enoyl-CoA. Tetradecanoyl-CoA + FAD <=> trans-Tetradec-2-enoyl-CoA + FADH2 (R03990, EC 1.3.3.6, 1.3.8.7, 1.3.8.8). Catalysed by acyl-CoA oxidase: ACOX1, ACOX3; acyl-CoA dehydrogenase: 103902741, 103903988; long-chain-acyl-CoA dehydrogenase: ACADL.
6. trans-Tetradec-2-enoyl-CoA <=> (S)-3-Hydroxytetradecanoyl-CoA. (S)-3-Hydroxytetradecanoyl-CoA <=> trans-Tetradec-2-enoyl-CoA + H2O (R04740, EC 4.2.1.17). Catalysed by enoyl-CoA hydratase: ECHS1; enoyl-CoA hydratase / 3-hydroxyacyl-CoA dehydrogenase / 3,2-trans-enoyl-CoA isomerase: EHHADH; enoyl-CoA hydratase / long-chain 3-hydroxyacyl-CoA dehydrogenase: HADHA.
7. (S)-3-Hydroxytetradecanoyl-CoA <=> 3-Oxotetradecanoyl-CoA. (S)-3-Hydroxytetradecanoyl-CoA + NAD+ <=> 3-Oxotetradecanoyl-CoA + NADH (R04739, EC 1.1.1.211, 1.1.1.35). Catalysed by 3-hydroxyacyl-CoA dehydrogenase: HADH; enoyl-CoA hydratase / 3-hydroxyacyl-CoA dehydrogenase / 3,2-trans-enoyl-CoA isomerase: EHHADH; enoyl-CoA hydratase / long-chain 3-hydroxyacyl-CoA dehydrogenase: HADHA.
8. 3-Oxotetradecanoyl-CoA <=> Lauroyl-CoA + Acetyl-CoA. Lauroyl-CoA + Acetyl-CoA <=> CoA + 3-Oxotetradecanoyl-CoA (R03858, EC 2.3.1.16). Catalysed by acetyl-CoA acyltransferase 2: ACAA2; acetyl-CoA acyltransferase: HADHB; acetyl-CoA acyltransferase 1: ACAA1.
9. Lauroyl-CoA <=> 2-trans-Dodecenoyl-CoA. Lauroyl-CoA + FAD <=> 2-trans-Dodecenoyl-CoA + FADH2 (R03857, EC 1.3.3.6, 1.3.8.7, 1.3.8.8). Catalysed by acyl-CoA oxidase: ACOX1, ACOX3; acyl-CoA dehydrogenase: 103902741, 103903988; long-chain-acyl-CoA dehydrogenase: ACADL.
10. 2-trans-Dodecenoyl-CoA <=> (S)-3-Hydroxydodecanoyl-CoA. (S)-3-Hydroxydodecanoyl-CoA <=> 2-trans-Dodecenoyl-CoA + H2O (R04170, EC 4.2.1.17). Catalysed by enoyl-CoA hydratase: ECHS1; enoyl-CoA hydratase / 3-hydroxyacyl-CoA dehydrogenase / 3,2-trans-enoyl-CoA isomerase: EHHADH; enoyl-CoA hydratase / long-chain 3-hydroxyacyl-CoA dehydrogenase: HADHA.
11. (S)-3-Hydroxydodecanoyl-CoA <=> 3-Oxododecanoyl-CoA. (S)-3-Hydroxydodecanoyl-CoA + NAD+ <=> 3-Oxododecanoyl-CoA + NADH + H+ (R04741, EC 1.1.1.211, 1.1.1.35). Catalysed by 3-hydroxyacyl-CoA dehydrogenase: HADH; enoyl-CoA hydratase / 3-hydroxyacyl-CoA dehydrogenase / 3,2-trans-enoyl-CoA isomerase: EHHADH; enoyl-CoA hydratase / long-chain 3-hydroxyacyl-CoA dehydrogenase: HADHA.
12. 3-Oxododecanoyl-CoA <=> Decanoyl-CoA + Acetyl-CoA. Decanoyl-CoA + Acetyl-CoA <=> CoA + 3-Oxododecanoyl-CoA (R04742, EC 2.3.1.16). Catalysed by acetyl-CoA acyltransferase 2: ACAA2; acetyl-CoA acyltransferase: HADHB; acetyl-CoA acyltransferase 1: ACAA1.
13. Decanoyl-CoA <=> trans-Dec-2-enoyl-CoA. Decanoyl-CoA + FAD <=> trans-Dec-2-enoyl-CoA + FADH2 (R04754, EC 1.3.3.6, 1.3.8.7, 1.3.8.8). Catalysed by acyl-CoA oxidase: ACOX1, ACOX3; acyl-CoA dehydrogenase: 103902741, 103903988; long-chain-acyl-CoA dehydrogenase: ACADL.
14. trans-Dec-2-enoyl-CoA <=> (S)-Hydroxydecanoyl-CoA. (S)-Hydroxydecanoyl-CoA <=> trans-Dec-2-enoyl-CoA + H2O (R04744, EC 4.2.1.17). Catalysed by enoyl-CoA hydratase: ECHS1; enoyl-CoA hydratase / 3-hydroxyacyl-CoA dehydrogenase / 3,2-trans-enoyl-CoA isomerase: EHHADH; enoyl-CoA hydratase / long-chain 3-hydroxyacyl-CoA dehydrogenase: HADHA.
15. (S)-Hydroxydecanoyl-CoA <=> 3-Oxodecanoyl-CoA. (S)-Hydroxydecanoyl-CoA + NAD+ <=> 3-Oxodecanoyl-CoA + NADH + H+ (R04743, EC 1.1.1.211, 1.1.1.35). Catalysed by 3-hydroxyacyl-CoA dehydrogenase: HADH; enoyl-CoA hydratase / 3-hydroxyacyl-CoA dehydrogenase / 3,2-trans-enoyl-CoA isomerase: EHHADH; enoyl-CoA hydratase / long-chain 3-hydroxyacyl-CoA dehydrogenase: HADHA.
16. 3-Oxodecanoyl-CoA <=> Octanoyl-CoA + Acetyl-CoA. Octanoyl-CoA + Acetyl-CoA <=> CoA + 3-Oxodecanoyl-CoA (R03778, EC 2.3.1.16). Catalysed by acetyl-CoA acyltransferase 2: ACAA2; acetyl-CoA acyltransferase: HADHB; acetyl-CoA acyltransferase 1: ACAA1.
17. Octanoyl-CoA <=> trans-Oct-2-enoyl-CoA. Octanoyl-CoA + FAD <=> trans-Oct-2-enoyl-CoA + FADH2 (R03777, EC 1.3.3.6, 1.3.8.7, 1.3.8.8). Catalysed by acyl-CoA oxidase: ACOX1, ACOX3; acyl-CoA dehydrogenase: 103902741, 103903988; long-chain-acyl-CoA dehydrogenase: ACADL.
18. trans-Oct-2-enoyl-CoA <=> (S)-3-Hydroxyoctanoyl-CoA. (S)-3-Hydroxyoctanoyl-CoA <=> trans-Oct-2-enoyl-CoA + H2O (R04746, EC 4.2.1.17). Catalysed by enoyl-CoA hydratase: ECHS1; enoyl-CoA hydratase / 3-hydroxyacyl-CoA dehydrogenase / 3,2-trans-enoyl-CoA isomerase: EHHADH; enoyl-CoA hydratase / long-chain 3-hydroxyacyl-CoA dehydrogenase: HADHA.
19. (S)-3-Hydroxyoctanoyl-CoA <=> 3-Oxooctanoyl-CoA. (S)-3-Hydroxyoctanoyl-CoA + NAD+ <=> 3-Oxooctanoyl-CoA + NADH + H+ (R04745, EC 1.1.1.211, 1.1.1.35). Catalysed by 3-hydroxyacyl-CoA dehydrogenase: HADH; enoyl-CoA hydratase / 3-hydroxyacyl-CoA dehydrogenase / 3,2-trans-enoyl-CoA isomerase: EHHADH; enoyl-CoA hydratase / long-chain 3-hydroxyacyl-CoA dehydrogenase: HADHA.
20. 3-Oxooctanoyl-CoA <=> Hexanoyl-CoA + Acetyl-CoA. Hexanoyl-CoA + Acetyl-CoA <=> CoA + 3-Oxooctanoyl-CoA (R04747, EC 2.3.1.16). Catalysed by acetyl-CoA acyltransferase 2: ACAA2; acetyl-CoA acyltransferase: HADHB; acetyl-CoA acyltransferase 1: ACAA1.
21. Hexanoyl-CoA <=> trans-Hex-2-enoyl-CoA. Hexanoyl-CoA + FAD <=> trans-Hex-2-enoyl-CoA + FADH2 (R04751, EC 1.3.3.6, 1.3.8.1, 1.3.8.5, 1.3.8.7, 1.3.8.8). Catalysed by acyl-CoA oxidase: ACOX1, ACOX3; butyryl-CoA dehydrogenase: ACADS (103899520); acyl-CoA dehydrogenase: 103902741, 103903988; long-chain-acyl-CoA dehydrogenase: ACADL; short-chain 2-methylacyl-CoA dehydrogenase: ACADSB (103897777).
22. trans-Hex-2-enoyl-CoA <=> (S)-Hydroxyhexanoyl-CoA. (S)-Hydroxyhexanoyl-CoA <=> trans-Hex-2-enoyl-CoA + H2O (R04749, EC 4.2.1.17). Catalysed by enoyl-CoA hydratase: ECHS1; enoyl-CoA hydratase / 3-hydroxyacyl-CoA dehydrogenase / 3,2-trans-enoyl-CoA isomerase: EHHADH; enoyl-CoA hydratase / long-chain 3-hydroxyacyl-CoA dehydrogenase: HADHA.
23. (S)-Hydroxyhexanoyl-CoA <=> 3-Oxohexanoyl-CoA. (S)-Hydroxyhexanoyl-CoA + NAD+ <=> 3-Oxohexanoyl-CoA + NADH + H+ (R04748, EC 1.1.1.211, 1.1.1.35). Catalysed by 3-hydroxyacyl-CoA dehydrogenase: HADH; enoyl-CoA hydratase / 3-hydroxyacyl-CoA dehydrogenase / 3,2-trans-enoyl-CoA isomerase: EHHADH; enoyl-CoA hydratase / long-chain 3-hydroxyacyl-CoA dehydrogenase: HADHA.
24. 3-Oxohexanoyl-CoA <=> Butanoyl-CoA + Acetyl-CoA. Acetyl-CoA + Butanoyl-CoA <=> CoA + 3-Oxohexanoyl-CoA (R01177, EC 2.3.1.16, 2.3.1.9). Catalysed by acetyl-CoA C-acetyltransferase: ACAT1 (103897017), ACAT2 (103907710); acetyl-CoA acyltransferase 2: ACAA2; acetyl-CoA acyltransferase: HADHB; acetyl-CoA acyltransferase 1: ACAA1.
25. Butanoyl-CoA <=> Crotonoyl-CoA. Butanoyl-CoA + FAD <=> FADH2 + Crotonoyl-CoA (R01175, EC 1.3.3.6, 1.3.8.1, 1.3.8.7). Catalysed by acyl-CoA oxidase: ACOX1, ACOX3; butyryl-CoA dehydrogenase: ACADS; acyl-CoA dehydrogenase: 103902741, 103903988; short-chain 2-methylacyl-CoA dehydrogenase: ACADSB.
26. Crotonoyl-CoA <=> (S)-3-Hydroxybutanoyl-CoA. (S)-3-Hydroxybutanoyl-CoA <=> Crotonoyl-CoA + H2O (R03026, EC 4.2.1.17). Catalysed by enoyl-CoA hydratase: ECHS1; enoyl-CoA hydratase / 3-hydroxyacyl-CoA dehydrogenase / 3,2-trans-enoyl-CoA isomerase: EHHADH; enoyl-CoA hydratase / long-chain 3-hydroxyacyl-CoA dehydrogenase: HADHA.
27. (S)-3-Hydroxybutanoyl-CoA <=> Acetoacetyl-CoA. (S)-3-Hydroxybutanoyl-CoA + NAD+ <=> Acetoacetyl-CoA + NADH + H+ (R01975, EC 1.1.1.35). Catalysed by 3-hydroxyacyl-CoA dehydrogenase: HADH; enoyl-CoA hydratase / 3-hydroxyacyl-CoA dehydrogenase / 3,2-trans-enoyl-CoA isomerase: EHHADH.
28. Acetoacetyl-CoA <=> Acetyl-CoA. 2 Acetyl-CoA <=> CoA + Acetoacetyl-CoA (R00238, EC 2.3.1.16, 2.3.1.9). Catalysed by acetyl-CoA C-acetyltransferase: ACAT1, ACAT2; acetyl-CoA acyltransferase 2: ACAA2; acetyl-CoA acyltransferase: HADHB; acetyl-CoA acyltransferase 1: ACAA1.

Fatty acid elongation in mitochondria (module M00085, complete in this genome):
1. Acyl-CoA + Acetyl-CoA => 3-Oxoacyl-CoA. Acyl-CoA + Acetyl-CoA <=> CoA + 3-Oxoacyl-CoA (R00391, EC 2.3.1.16). Catalysed by acetyl-CoA acyltransferase 2: ACAA2; acetyl-CoA acyltransferase: HADHB.
2. 3-Oxoacyl-CoA => (3S)-3-Hydroxyacyl-CoA. (3S)-3-Hydroxyacyl-CoA + NAD+ <=> 3-Oxoacyl-CoA + NADH + H+ (R01778, EC 1.1.1.211, 1.1.1.35). Catalysed by 3-hydroxyacyl-CoA dehydrogenase: HADH; enoyl-CoA hydratase / long-chain 3-hydroxyacyl-CoA dehydrogenase: HADHA.
3. (3S)-3-Hydroxyacyl-CoA => trans-2,3-Dehydroacyl-CoA. (3S)-3-Hydroxyacyl-CoA <=> trans-2,3-Dehydroacyl-CoA + H2O (R02685, EC 4.2.1.17). Catalysed by enoyl-CoA hydratase: ECHS1; enoyl-CoA hydratase / long-chain 3-hydroxyacyl-CoA dehydrogenase: HADHA.
4. trans-2,3-Dehydroacyl-CoA => Acyl-CoA. Acyl-CoA + NADP+ <=> trans-2,3-Dehydroacyl-CoA + NADPH + H+ (R07162, EC 1.3.1.38). Catalysed by mitochondrial enoyl-[acyl-carrier protein] reductase / trans-2-enoyl-CoA reductase: MECR.
5. From the substrate of step 1: Butanoyl-CoA + Acetyl-CoA <=> 3-Oxohexanoyl-CoA. Reaction R01177 (ACAT1, ACAT2, ACAA2, HADHB, ACAA1), as in step 24 of module M00087.
6. 3-Oxohexanoyl-CoA <=> (S)-Hydroxyhexanoyl-CoA. Reaction R04748 (HADH, EHHADH, HADHA), as in step 23 of module M00087.
7. (S)-Hydroxyhexanoyl-CoA <=> trans-Hex-2-enoyl-CoA. Reaction R04749 (ECHS1, EHHADH, HADHA), as in step 22 of module M00087.
8. trans-Hex-2-enoyl-CoA <=> Hexanoyl-CoA. trans-Hex-2-enoyl-CoA + NADPH + H+ <=> Hexanoyl-CoA + NADP+ (R06985, EC 1.3.1.38). Catalysed by mitochondrial enoyl-[acyl-carrier protein] reductase / trans-2-enoyl-CoA reductase: MECR.
9. Hexanoyl-CoA + Acetyl-CoA <=> 3-Oxooctanoyl-CoA. Reaction R04747 (ACAA2, HADHB, ACAA1), as in step 20 of module M00087.
10. 3-Oxooctanoyl-CoA <=> (S)-3-Hydroxyoctanoyl-CoA. Reaction R04745 (HADH, EHHADH, HADHA), as in step 19 of module M00087.
11. (S)-3-Hydroxyoctanoyl-CoA <=> trans-Oct-2-enoyl-CoA. Reaction R04746 (ECHS1, EHHADH, HADHA), as in step 18 of module M00087.
12. trans-Oct-2-enoyl-CoA <=> Octanoyl-CoA. Octanoyl-CoA + NADP+ <=> trans-Oct-2-enoyl-CoA + NADPH + H+ (R03776, EC 1.3.1.38). Catalysed by mitochondrial enoyl-[acyl-carrier protein] reductase / trans-2-enoyl-CoA reductase: MECR.
13. Octanoyl-CoA + Acetyl-CoA <=> 3-Oxodecanoyl-CoA. Reaction R03778 (ACAA2, HADHB, ACAA1), as in step 16 of module M00087.
14. 3-Oxodecanoyl-CoA <=> (S)-Hydroxydecanoyl-CoA. Reaction R04743 (HADH, EHHADH, HADHA), as in step 15 of module M00087.
15. (S)-Hydroxydecanoyl-CoA <=> trans-Dec-2-enoyl-CoA. Reaction R04744 (ECHS1, EHHADH, HADHA), as in step 14 of module M00087.
16. trans-Dec-2-enoyl-CoA <=> Decanoyl-CoA. Decanoyl-CoA + NADP+ <=> trans-Dec-2-enoyl-CoA + NADPH + H+ (R04753, EC 1.3.1.38). Catalysed by mitochondrial enoyl-[acyl-carrier protein] reductase / trans-2-enoyl-CoA reductase: MECR.
17. Decanoyl-CoA + Acetyl-CoA <=> 3-Oxododecanoyl-CoA. Reaction R04742 (ACAA2, HADHB, ACAA1), as in step 12 of module M00087.
18. 3-Oxododecanoyl-CoA <=> (S)-3-Hydroxydodecanoyl-CoA. Reaction R04741 (HADH, EHHADH, HADHA), as in step 11 of module M00087.
19. (S)-3-Hydroxydodecanoyl-CoA <=> 2-trans-Dodecenoyl-CoA. Reaction R04170 (ECHS1, EHHADH, HADHA), as in step 10 of module M00087.
20. 2-trans-Dodecenoyl-CoA <=> Lauroyl-CoA. Lauroyl-CoA + NADP+ <=> 2-trans-Dodecenoyl-CoA + NADPH + H+ (R03856, EC 1.3.1.38). Catalysed by mitochondrial enoyl-[acyl-carrier protein] reductase / trans-2-enoyl-CoA reductase: MECR.
21. Lauroyl-CoA + Acetyl-CoA <=> 3-Oxotetradecanoyl-CoA. Reaction R03858 (ACAA2, HADHB, ACAA1), as in step 8 of module M00087.
22. 3-Oxotetradecanoyl-CoA <=> (S)-3-Hydroxytetradecanoyl-CoA. Reaction R04739 (HADH, EHHADH, HADHA), as in step 7 of module M00087.
23. (S)-3-Hydroxytetradecanoyl-CoA <=> trans-Tetradec-2-enoyl-CoA. Reaction R04740 (ECHS1, EHHADH, HADHA), as in step 6 of module M00087.
24. trans-Tetradec-2-enoyl-CoA <=> Tetradecanoyl-CoA. Tetradecanoyl-CoA + NADP+ <=> trans-Tetradec-2-enoyl-CoA + NADPH + H+ (R03989, EC 1.3.1.38). Catalysed by mitochondrial enoyl-[acyl-carrier protein] reductase / trans-2-enoyl-CoA reductase: MECR.
25. Tetradecanoyl-CoA + Acetyl-CoA <=> 3-Oxopalmitoyl-CoA. Reaction R03991 (ACAA2, HADHB, ACAA1), as in step 4 of module M00087.
26. 3-Oxopalmitoyl-CoA <=> (S)-3-Hydroxyhexadecanoyl-CoA. Reaction R04737 (HADH, EHHADH, HADHA), as in step 3 of module M00087.
27. (S)-3-Hydroxyhexadecanoyl-CoA <=> trans-Hexadec-2-enoyl-CoA. Reaction R04738 (ECHS1, EHHADH, HADHA), as in step 2 of module M00087.
28. trans-Hexadec-2-enoyl-CoA <=> Palmitoyl-CoA. Palmitoyl-CoA + NADP+ <=> trans-Hexadec-2-enoyl-CoA + NADPH + H+ (R01278, EC 1.3.1.38). Catalysed by mitochondrial enoyl-[acyl-carrier protein] reductase / trans-2-enoyl-CoA reductase: MECR.

N-glycan precursor biosynthesis (module M00055, complete in this genome):
1. Dolichyl phosphate <=> N-Acetyl-D-glucosaminyldiphosphodolichol. UDP-N-acetyl-alpha-D-glucosamine + Dolichyl phosphate <=> UMP + N-Acetyl-D-glucosaminyldiphosphodolichol (R05969, EC 2.7.8.15). Catalysed by UDP-N-acetylglucosamine--dolichyl-phosphate N-acetylglucosaminephosphotransferase: DPAGT1 (103894240).
2. N-Acetyl-D-glucosaminyldiphosphodolichol <=> N,N'-Chitobiosyldiphosphodolichol. UDP-N-acetyl-D-glucosamine + N-Acetyl-D-glucosaminyldiphosphodolichol <=> UDP + N,N'-Chitobiosyldiphosphodolichol (R05970, EC 2.4.1.141). Catalysed by beta-1,4-N-acetylglucosaminyltransferase: ALG13 (103896704); beta-1,4-N-acetylglucosaminyltransferase: ALG14 (103908154).
3. N,N'-Chitobiosyldiphosphodolichol <=> (GlcNAc)2 (Man)1 (PP-Dol)1. GDP-D-mannose + N,N'-Chitobiosyldiphosphodolichol <=> GDP + G00003 (R05972, EC 2.4.1.142). Catalysed by beta-1,4-mannosyltransferase: ALG1 (103897302).
4. (GlcNAc)2 (Man)1 (PP-Dol)1 <=> (GlcNAc)2 (Man)2 (PP-Dol)1. GDP-D-mannose + G00003 <=> GDP + G00004 (R05973, EC 2.4.1.132). Catalysed by alpha-1,3/alpha-1,6-mannosyltransferase: ALG2 (103896778).
5. (GlcNAc)2 (Man)2 (PP-Dol)1 <=> (GlcNAc)2 (Man)3 (PP-Dol)1. GDP-D-mannose + G00004 <=> GDP + G00005 (R06238, EC 2.4.1.257). Catalysed by alpha-1,3/alpha-1,6-mannosyltransferase: ALG2.
6. (GlcNAc)2 (Man)3 (PP-Dol)1 <=> (GlcNAc)2 (Man)4 (PP-Dol)1. G00005 + GDP-D-mannose <=> G10526 + GDP (R06127, EC 2.4.1.131). Catalysed by alpha-1,2-mannosyltransferase: ALG11 (103907982).
7. (GlcNAc)2 (Man)4 (PP-Dol)1 <=> (GlcNAc)2 (Man)5 (PP-Dol)1. G10526 + GDP-D-mannose <=> G00006 + GDP (R06128, EC 2.4.1.131). Catalysed by alpha-1,2-mannosyltransferase: ALG11.
8. (GlcNAc)2 (Man)5 (PP-Dol)1 <=> (GlcNAc)2 (Man)6 (PP-Dol)1. Dolichyl phosphate D-mannose + G00006 <=> Dolichyl phosphate + G10595 (R06258, EC 2.4.1.258). Catalysed by alpha-1,3-mannosyltransferase: ALG3 (103901550).
9. (GlcNAc)2 (Man)6 (PP-Dol)1 <=> (GlcNAc)2 (Man)7 (PP-Dol)1. Dolichyl phosphate D-mannose + G10595 <=> Dolichyl phosphate + G10596 (R06259, EC 2.4.1.259). Catalysed by alpha-1,2-mannosyltransferase: ALG9 (103906123).
10. (GlcNAc)2 (Man)7 (PP-Dol)1 <=> (GlcNAc)2 (Man)8 (PP-Dol)1. Dolichyl phosphate D-mannose + G10596 <=> Dolichyl phosphate + G10597 (R06260, EC 2.4.1.260). Catalysed by alpha-1,6-mannosyltransferase: ALG12 (103908526).
11. (GlcNAc)2 (Man)8 (PP-Dol)1 <=> (GlcNAc)2 (Man)9 (PP-Dol)1. Dolichyl phosphate D-mannose + G10597 <=> Dolichyl phosphate + G00007 (R06261, EC 2.4.1.261). Catalysed by alpha-1,2-mannosyltransferase: ALG9.
12. From the substrate of step 1: Dolichyl phosphate <=> Dolichyl beta-D-glucosyl phosphate. UDP-glucose + Dolichyl phosphate <=> UDP + Dolichyl beta-D-glucosyl phosphate (R01005, EC 2.4.1.117). Catalysed by dolichyl-phosphate beta-glucosyltransferase: ALG5 (103907990).
13. Dolichyl beta-D-glucosyl phosphate + (GlcNAc)2 (Man)9 (PP-Dol)1 <=> (Glc)1 (GlcNAc)2 (Man)9 (PP-Dol)1. Dolichyl D-glucosyl phosphate + G00007 <=> Dolichyl phosphate + G10598 (R06262, EC 2.4.1.267). Catalysed by alpha-1,3-glucosyltransferase: ALG6 (103905677).
14. (Glc)1 (GlcNAc)2 (Man)9 (PP-Dol)1 <=> (Glc)2 (GlcNAc)2 (Man)9 (PP-Dol)1. Dolichyl D-glucosyl phosphate + G10598 <=> Dolichyl phosphate + G10599 (R06263, EC 2.4.1.265). Catalysed by alpha-1,3-glucosyltransferase: ALG8 (103904638).
15. (Glc)2 (GlcNAc)2 (Man)9 (PP-Dol)1 <=> (Glc)3 (GlcNAc)2 (Man)9 (PP-Dol)1. Dolichyl D-glucosyl phosphate + G10599 <=> Dolichyl phosphate + G00008 (R06264, EC 2.4.1.256). Catalysed by alpha-1,2-glucosyltransferase: 103906955.

Citrate cycle (TCA cycle, Krebs cycle) (module M00009, complete in this genome):
1. Acetyl-CoA + Oxaloacetate <=> Citrate. Citrate + CoA <=> Acetyl-CoA + H2O + Oxaloacetate (R00351, EC 2.3.3.1). Catalysed by citrate synthase: CS (103899550).
2. Citrate <=> Isocitrate. Citrate <=> cis-Aconitate + H2O (R01325, EC 4.2.1.3). Catalysed by aconitate hydratase: ACO1 (103903764), ACO2 (103907781). Then: Isocitrate <=> cis-Aconitate + H2O (R01900, EC 4.2.1.3). Catalysed by aconitate hydratase: ACO1, ACO2. Alternatively: Citrate <=> Isocitrate (R01324, EC 4.2.1.3). Catalysed by aconitate hydratase: ACO1, ACO2.
3. Isocitrate <=> 2-Oxoglutarate. Isocitrate + NADP+ <=> Oxalosuccinate + NADPH + H+ (R01899, EC 1.1.1.42). Catalysed by isocitrate dehydrogenase: IDH2 (103899827), IDH1 (103907353). Then: Oxalosuccinate <=> 2-Oxoglutarate + CO2 (R00268, EC 1.1.1.42). Catalysed by isocitrate dehydrogenase: IDH2, IDH1. Alternatively: Isocitrate + NADP+ <=> 2-Oxoglutarate + CO2 + NADPH + H+ (R00267, EC 1.1.1.42). Catalysed by isocitrate dehydrogenase: IDH2, IDH1. Alternatively: Isocitrate + NAD+ <=> 2-Oxoglutarate + CO2 + NADH + H+ (R00709, EC 1.1.1.41). Catalysed by isocitrate dehydrogenase (NAD+): IDH3A (103894594), IDH3B (103905802).
4. 2-Oxoglutarate + Enzyme N6-(lipoyl)lysine => [Dihydrolipoyllysine-residue succinyltransferase] S-succinyldihydrolipoyllysine. 2-Oxoglutarate + Thiamin diphosphate <=> 3-Carboxy-1-hydroxypropyl-ThPP + CO2 (R00621, EC 1.2.4.2). Catalysed by 2-oxoglutarate dehydrogenase E1 component: OGDH (103893228), OGDHL (103901933). Then: 3-Carboxy-1-hydroxypropyl-ThPP + Enzyme N6-(lipoyl)lysine <=> [Dihydrolipoyllysine-residue succinyltransferase] S-succinyldihydrolipoyllysine + Thiamin diphosphate (R03316, EC 1.2.4.2). Catalysed by 2-oxoglutarate dehydrogenase E1 component: OGDH, OGDHL. Alternatively: 2-Oxoglutarate + Enzyme N6-(lipoyl)lysine <=> [Dihydrolipoyllysine-residue succinyltransferase] S-succinyldihydrolipoyllysine + CO2 (R01700, EC 1.2.4.2). Catalysed by 2-oxoglutarate dehydrogenase E1 component: OGDH, OGDHL.
5. [Dihydrolipoyllysine-residue succinyltransferase] S-succinyldihydrolipoyllysine => Succinyl-CoA + Enzyme N6-(dihydrolipoyl)lysine. Succinyl-CoA + Enzyme N6-(dihydrolipoyl)lysine <=> CoA + [Dihydrolipoyllysine-residue succinyltransferase] S-succinyldihydrolipoyllysine (R02570, EC 2.3.1.61). Catalysed by 2-oxoglutarate dehydrogenase E2 component (dihydrolipoamide succinyltransferase): DLST (103900116).
6. Enzyme N6-(dihydrolipoyl)lysine <=> Enzyme N6-(lipoyl)lysine. Enzyme N6-(dihydrolipoyl)lysine + NAD+ <=> Enzyme N6-(lipoyl)lysine + NADH + H+ (R07618, EC 1.8.1.4). Catalysed by dihydrolipoyl dehydrogenase: DLD (103907001).
7. Succinyl-CoA <=> Succinate. GTP + Succinate + CoA <=> GDP + Orthophosphate + Succinyl-CoA (R00432, EC 6.2.1.4). Catalysed by succinyl-CoA synthetase alpha subunit: SUCLG1 (103907271); succinyl-CoA synthetase beta subunit: SUCLG2 (103903321), SUCLA2 (103903660). Alternatively: ITP + Succinate + CoA <=> IDP + Orthophosphate + Succinyl-CoA (R00727, EC 6.2.1.4). Catalysed by succinyl-CoA synthetase alpha subunit: SUCLG1; succinyl-CoA synthetase beta subunit: SUCLG2, SUCLA2.
8. Succinate <=> Fumarate. Quinone + Succinate <=> Hydroquinone + Fumarate (R02164, EC 1.3.5.1). Catalysed by succinate dehydrogenase (ubiquinone) flavoprotein subunit: SDHA (103899694); succinate dehydrogenase (ubiquinone) iron-sulfur subunit: SDHB (103907529); succinate dehydrogenase (ubiquinone) cytochrome b560 subunit: SDHC (103900556); succinate dehydrogenase (ubiquinone) membrane anchor subunit: SDHD (103895978).
9. Fumarate <=> (S)-Malate. (S)-Malate <=> Fumarate + H2O (R01082, EC 4.2.1.2). Catalysed by fumarate hydratase, class II: FH (103899705).
